One subsystem of AGORA 1.03 Tatumella ptyseos ATCC 33301, a genome-scale metabolic model of Tatumella ptyseos ATCC 33301: 7 reactions and 9 genes.

reaction | equation | compartment | EC | gene rule | PMID
N-acetylglutamate synthase | Acetyl-CoA + L-glutamate(1-) => N-acetyl-L-glutamate(2-) + CoA + H+ | cytosol | 2.3.1.1 | g.206562.CDS.267 | -
Acetylornithine deacetylase, reversible | N(2)-acetyl-L-ornithine + H2O <=> acetate + Ornithine | cytosol | - | g.206562.CDS.3375 or g.206562.CDS.770 | -
ornithine carbamoyltransferase | Carbamoyl phosphate + Ornithine <=> L-citrulline + H+ + phosphate | cytosol | 2.1.3.3 | g.206562.CDS.895 or g.206562.CDS.58 | -
Ornithine Decarboxylase | H+ + Ornithine => CO2 + Putrescine | cytosol | 4.1.1.17 | g.206562.CDS.3077 or g.206562.CDS.378 | -
Spermidine Synthase | S-Adenosylmethioninamine + Putrescine => 5-Methylthioadenosine + H+ + Spermidine | cytosol | 2.5.1.16 | g.206562.CDS.1517 | -
N-acetyl-g-glutamyl-phosphate reductase | 2-acetamido-5-oxopentanoate + NADP+ + phosphate <=> N-acetyl-L-gamma-glutamyl phosphate(3-) + H+ + NADPH | cytosol | 1.2.1.38 | g.206562.CDS.3110 | -
L-Glutamate 5-Semialdehyde Dehydratase (Spontaneous) | L-Glutamate 5-semialdehyde => 1-Pyrroline-5-carboxylate + H2O + H+ | cytosol | - | unknown gene | -

Genes: g.206562.CDS.267, g.206562.CDS.3375, g.206562.CDS.770, g.206562.CDS.3110, g.206562.CDS.895, g.206562.CDS.58, g.206562.CDS.3077, g.206562.CDS.378, g.206562.CDS.1517

Subsystem: Urea cycle